Escherichia coli (SysBioChalmers/MESBcourse): Inorganic Ion Transport and Metabolism
Organism: Escherichia coli
117 reactions and 84 genes.

1. silver transport out via proton antiport
   silver [cytoplasm] + H+ [extracellular] → silver [extracellular] + H+ [cytoplasm]
   Genes: ECD_00533 and ECD_00534 and ECD_00535 and ECD_00536

2. aerobactin reductase
   2 Aerobactin + Flavin adenine dinucleotide reduced → 2 aerobactin minus Fe3 + Flavin adenine dinucleotide oxidized + 2 Fe2+ + 2 H+  (cytoplasm)

3. aerobactin secretion (to periplasm)
   aerobactin minus Fe3 [cytoplasm] + H+ [periplasm] → aerobactin minus Fe3 [periplasm] + H+ [cytoplasm]

4. iron (Fe+2) transport out via proton antiport (periplasm)
   Fe2+ [cytoplasm] + H+ [periplasm] → Fe2+ [periplasm] + H+ [cytoplasm]
   Genes: ECD_03800

5. iron (II) transport via ABC system (periplasm)
   ATP [cytoplasm] + Fe2+ [periplasm] + H2O [cytoplasm] → ADP [cytoplasm] + Fe2+ [cytoplasm] + H+ [cytoplasm] + Phosphate [cytoplasm]
   Genes: ECD_03261

6. iron (II) transport in via proton symport (periplasm)
   Fe2+ [periplasm] + H+ [periplasm] → Fe2+ [cytoplasm] + H+ [cytoplasm]
   Genes: ECD_02301

7. iron (+2) transport in via permease (no H+)
   Fe2+ [periplasm] → Fe2+ [cytoplasm]
   Genes: ECD_02912

8. ferroxidase, EC 1.16.3.1
   4 Fe2+ + 4 H+ + O2 → 4 Fe3+ + 2 H2O  (periplasm)
   Genes: ECD_00122

9. iron (III) transport via ABC system (periplasm to cytoplasm), EC 3.6.3.30
   ATP [cytoplasm] + Fe3+ [periplasm] + H2O [cytoplasm] → ADP [cytoplasm] + Fe3+ [cytoplasm] + H+ [cytoplasm] + Phosphate [cytoplasm]

10. aerobactin reductase
   2 Aerobactin + Reduced FMN → 2 aerobactin minus Fe3 + 2 Fe2+ + FMN + 2 H+  (cytoplasm)

11. aerobactin reductase
   2 Aerobactin + Reduced riboflavin → 2 aerobactin minus Fe3 + 2 Fe2+ + 2 H+ + Riboflavin  (cytoplasm)

12. aerobactin Fe-loading reaction (spontaneous)
   aerobactin minus Fe3 + Fe3+ → Aerobactin  (extracellular)
   Genes: none (spontaneous)

13. calcium (Ca+2) transport out via proton antiport (periplasm)
   Calcium [cytoplasm] + H+ [periplasm] → Calcium [periplasm] + H+ [cytoplasm]
   Genes: ECD_01194

14. calcium / sodium antiporter (1:1)
   Calcium [cytoplasm] + Sodium [periplasm] ⇌ Calcium [periplasm] + Sodium [cytoplasm]
   Genes: ECD_03061

15. chloride transport out via proton antiport (2:1) (periplasm)
   2 Chloride [periplasm] + H+ [cytoplasm] → 2 Chloride [cytoplasm] + H+ [periplasm]
   Genes: ECD_00154 or ECD_01561

16. coprogen(Fe(III)) reductase
   2 coprogen + Flavin adenine dinucleotide reduced → 2 coprogen unloaded (no Fe(III)) + Flavin adenine dinucleotide oxidized + 2 Fe2+ + 2 H+  (cytoplasm)

17. coprogen unloaded secretion
   coprogen unloaded (no Fe(III)) [cytoplasm] + H+ [periplasm] → coprogen unloaded (no Fe(III)) [periplasm] + H+ [cytoplasm]

18. coprogen unloaded secretion (extracellular)
   coprogen unloaded (no Fe(III)) [periplasm] + H+ [periplasm] → coprogen unloaded (no Fe(III)) [extracellular] + H+ [cytoplasm]

19. coprogen Fe-loading reaction (spontaneaous)
   coprogen unloaded (no Fe(III)) + Fe3+ → coprogen  (extracellular)
   Genes: none (spontaneous)

20. coprogen(Fe(III)) reductase
   2 coprogen + Reduced FMN → 2 coprogen unloaded (no Fe(III)) + 2 Fe2+ + FMN + 2 H+  (cytoplasm)

21. coprogen(Fe(III)) reductase
   2 coprogen + Reduced riboflavin → 2 coprogen unloaded (no Fe(III)) + 2 Fe2+ + 2 H+ + Riboflavin  (cytoplasm)

22. Copper (Cu +1) ABC transporter (periplasm), EC 3.6.3.54
   ATP [cytoplasm] + Cu+ [cytoplasm] + H2O [cytoplasm] → ADP [cytoplasm] + Cu+ [periplasm] + H+ [cytoplasm] + Phosphate [cytoplasm]
   Genes: ECD_00435

23. Cuprous Oxidase (Cu+1), EC 1.16.3
   4 Cu+ + 4 H+ + O2 → 4 Cu2+ + 2 H2O  (periplasm)
   Genes: ECD_00122

24. copper transport in via permease (no H+)
   Cu2+ [periplasm] → Cu2+ [cytoplasm]
   Genes: ECD_02912

25. Copper (Cu+2) ABC transporter (periplasm), EC 3.6.3, 3.6.3.4
   ATP [cytoplasm] + Cu2+ [cytoplasm] + H2O [cytoplasm] → ADP [cytoplasm] + Cu2+ [periplasm] + H+ [cytoplasm] + Phosphate [cytoplasm]
   Genes: ECD_03318

26. Cyanide sulfurtransferase (periplasmic), EC 2.8.1.1
   Hydrogen cyanide + Thiosulfate → H+ + Sulfite + Thiocyanate  (periplasm)
   Genes: ECD_01285

27. Enterobactin secretion
   Enterochelin [periplasm] + H+ [periplasm] → Enterochelin [extracellular] + H+ [cytoplasm]
   Genes: ECBD_0704

28. enterobactin Fe(III) binding (spontaneous)
   Enterochelin + Fe3+ → Fe-enterobactin  (extracellular)
   Genes: none (spontaneous)

29. FMNH2-dependent monooxygenase, EC 1.14.14.5
   Reduced FMN + Isethionic acid + O2 → FMN + Glycolaldehyde + H2O + H+ + Sulfite  (cytoplasm)
   Genes: ECD_00939

30. FMNH2-dependent monooxygenase (methanesulfonate), EC 1.14.14.34, 1.14.14.5, 1.14.14.
   Reduced FMN + methanesulfonate + O2 → Formaldehyde + FMN + H2O + H+ + Sulfite  (cytoplasm)
   Genes: ECD_00939

31. FMNH2-dependent monooxygenase (ethanesulfonate)
   ethanesulfonate + Reduced FMN + O2 → Acetaldehyde + FMN + H2O + H+ + Sulfite  (cytoplasm)
   Genes: ECD_00939

32. FMNH2-dependent monooxygenase (butanesulfonate), EC 1.14.14.5
   butanesulfonate + Reduced FMN + O2 → Butanal + FMN + H2O + H+ + Sulfite  (cytoplasm)
   Genes: ECD_00939

33. FMNH2-dependent monooxygenase (sulfoacetate)
   Reduced FMN + O2 + sulfoacetate → FMN + Glyoxylate + H2O + H+ + Sulfite  (cytoplasm)
   Genes: ECD_00939

34. iron transport from ferric-dicitrate via ABC system (periplasm)
   ATP [cytoplasm] + Fe(III)dicitrate [periplasm] + H2O [cytoplasm] → ADP [cytoplasm] + 2 Citrate [cytoplasm] + Fe3+ [cytoplasm] + H+ [cytoplasm] + Phosphate [cytoplasm]
   Genes: ECD_04156 and ECD_04155 and ECD_04154 and ECD_04153

35. ferric 2,3-dihydroxybenzoylserine transport via ABC system (periplasm)
   ATP [cytoplasm] + ferric 2,3-dihydroxybenzoylserine [periplasm] + H2O [cytoplasm] → ADP [cytoplasm] + ferric 2,3-dihydroxybenzoylserine [cytoplasm] + H+ [cytoplasm] + Phosphate [cytoplasm]
   Genes: ECD_00559 and ECD_00555 and ECD_00557 and ECD_00556

36. release of Fe(III) from ferric 2,3-dihydroxybenzoylserine
   ferric 2,3-dihydroxybenzoylserine → 2,3-dihydroxybenzoylserine + Fe3+  (cytoplasm)

37. ferric-dicitrate transport via ABC system (periplasm)
   ATP [cytoplasm] + Fe(III)hydroxamate [periplasm] + H2O [cytoplasm] → ADP [cytoplasm] + Fe(III)hydroxamate [cytoplasm] + H+ [cytoplasm] + Phosphate [cytoplasm]
   Genes: ECD_00152 and ECD_00150 and ECD_00151

38. Fe(III)hydroxamate reductase
   Flavin adenine dinucleotide reduced + 2 Fe(III)hydroxamate → Flavin adenine dinucleotide oxidized + 2 Fe2+ + 2 Fe(III)hydoxamate, unloaded + 2 H+  (cytoplasm)

39. Fe(III)hydroxamate unloaded secretion
   Fe(III)hydoxamate, unloaded [cytoplasm] + H+ [periplasm] → Fe(III)hydoxamate, unloaded [periplasm] + H+ [cytoplasm]

40. Fe(III)hydroxamate unloaded secretion (extracellular)
   Fe(III)hydoxamate, unloaded [periplasm] + H+ [periplasm] → Fe(III)hydoxamate, unloaded [extracellular] + H+ [cytoplasm]

41. Fe(III) hydroxamate Fe-loading reaction (spontaneaous)
   Fe3+ + Fe(III)hydoxamate, unloaded → Fe(III)hydroxamate  (extracellular)
   Genes: none (spontaneous)

42. Fe(III)hydroxamate reductase
   2 Fe(III)hydroxamate + Reduced FMN → 2 Fe2+ + 2 Fe(III)hydoxamate, unloaded + FMN + 2 H+  (cytoplasm)

43. Fe(III)hydroxamate reductase
   2 Fe(III)hydroxamate + Reduced riboflavin → 2 Fe2+ + 2 Fe(III)hydoxamate, unloaded + 2 H+ + Riboflavin  (cytoplasm)

44. ferrichrome transport via ABC system (periplasm), EC 3.6.3.34
   ATP [cytoplasm] + Ferrichrome [periplasm] + H2O [cytoplasm] → ADP [cytoplasm] + Ferrichrome [cytoplasm] + H+ [cytoplasm] + Phosphate [cytoplasm]
   Genes: ECD_00152 and ECD_00150 and ECD_00151

45. Ferrichrome reductase
   Flavin adenine dinucleotide reduced + 2 Ferrichrome → Flavin adenine dinucleotide oxidized + 2 Fe2+ + 2 Ferrichrome minus Fe(III) + 2 H+  (cytoplasm)

46. ferrichrome (minus Fe) secretion (to periplasm)
   Ferrichrome minus Fe(III) [cytoplasm] + H+ [periplasm] → Ferrichrome minus Fe(III) [periplasm] + H+ [cytoplasm]

47. ferrichrome (minus Fe) secretion (to extracellular)
   Ferrichrome minus Fe(III) [periplasm] + H+ [periplasm] → Ferrichrome minus Fe(III) [extracellular] + H+ [cytoplasm]

48. ferrichrome Fe(III)-loading reaction (spontaneous)
   Fe3+ + Ferrichrome minus Fe(III) → Ferrichrome  (extracellular)
   Genes: none (spontaneous)

49. Ferrichrome reductase
   2 Ferrichrome + Reduced FMN → 2 Fe2+ + 2 Ferrichrome minus Fe(III) + FMN + 2 H+  (cytoplasm)

50. Ferrichrome reductase
   2 Ferrichrome + Reduced riboflavin → 2 Fe2+ + 2 Ferrichrome minus Fe(III) + 2 H+ + Riboflavin  (cytoplasm)

51. Fe-enterobactin transport via ABC system (periplasm), EC 3.6.3.34
   ATP [cytoplasm] + Fe-enterobactin [periplasm] + H2O [cytoplasm] → ADP [cytoplasm] + Fe-enterobactin [cytoplasm] + H+ [cytoplasm] + Phosphate [cytoplasm]
   Genes: ECD_00559 and ECD_00555 and ECD_00557 and ECD_00556

52. Enterochelin Esterase (Fe containing)
   Fe-enterobactin + 3 H2O → 3 2,3-dihydroxybenzoylserine + Fe3+ + 3 H+  (cytoplasm)
   Genes: ECD_00551

53. Fe-enterobactin reduction (Fe(III)-unloading)
   Flavin adenine dinucleotide reduced + 2 Fe-enterobactin → 2 Enterochelin + Flavin adenine dinucleotide oxidized + 2 Fe2+ + 2 H+  (cytoplasm)

54. Enterochelin Esterase, EC 3.1.1
   Enterochelin + 3 H2O → 3 2,3-dihydroxybenzoylserine + 3 H+  (cytoplasm)
   Genes: ECD_00551

55. enterobactin hydrolase
   Enterochelin + H2O → 2-3-dihydroxybenzoylserine trimer  (cytoplasm)
   Genes: ECBD_3071

56. Fe-enterobactin reduction (Fe(III)-unloading)
   2 Fe-enterobactin + Reduced FMN → 2 Enterochelin + 2 Fe2+ + FMN + 2 H+  (cytoplasm)

57. Fe-enterobactin reduction (Fe(III)-unloading)
   2 Fe-enterobactin + Reduced riboflavin → 2 Enterochelin + 2 Fe2+ + 2 H+ + Riboflavin  (cytoplasm)

58. enterochelin transport (secretion periplasm)
   Enterochelin [periplasm] + H+ [periplasm] → Enterochelin [extracellular] + H+ [cytoplasm]
   Genes: ECD_02907

59. ferroxamine transport via ABC system (periplasm)
   ATP [cytoplasm] + ferroxamine [periplasm] + H2O [cytoplasm] → ADP [cytoplasm] + ferroxamine [cytoplasm] + H+ [cytoplasm] + Phosphate [cytoplasm]
   Genes: ECD_00152 and ECD_00150 and ECD_00151

60. ferroxamine reductase
   Flavin adenine dinucleotide reduced + 2 ferroxamine → Flavin adenine dinucleotide oxidized + 2 Fe2+ + 2 ferroxamine minus Fe(3) + 2 H+  (cytoplasm)
   Genes: ECD_04244

61. ferroxamine (minus Fe3) secretion (to periplasm)
   ferroxamine minus Fe(3) [cytoplasm] + H+ [periplasm] → ferroxamine minus Fe(3) [periplasm] + H+ [cytoplasm]

62. ferroxamine (minus Fe3) secretion (to extracellular)
   ferroxamine minus Fe(3) [periplasm] + H+ [periplasm] → ferroxamine minus Fe(3) [extracellular] + H+ [cytoplasm]

63. ferroxamine Fe3-loading reaction (spontaneous)
   Fe3+ + ferroxamine minus Fe(3) → ferroxamine  (extracellular)
   Genes: none (spontaneous)

64. ferroxamine reductase
   2 ferroxamine + Reduced FMN → 2 Fe2+ + 2 ferroxamine minus Fe(3) + FMN + 2 H+  (cytoplasm)
   Genes: ECD_04244

65. ferroxamine reductase
   2 ferroxamine + Reduced riboflavin → 2 Fe2+ + 2 ferroxamine minus Fe(3) + 2 H+ + Riboflavin  (cytoplasm)
   Genes: ECD_04244

66. Hydrogen sulfide oxidation
   Hydrogen sulfide + 2 O2 → 2 H+ + Sulfate  (cytoplasm)

67. Mercury (Hg+2) ABC transporter (periplasm)
   ATP [cytoplasm] + H2O [cytoplasm] + Hg2+ [cytoplasm] → ADP [cytoplasm] + H+ [cytoplasm] + Hg2+ [periplasm] + Phosphate [cytoplasm]
   Genes: ECD_03318

68. mercury (Hg+2) transport out via proton antiport (periplasm)
   H+ [periplasm] + Hg2+ [cytoplasm] → H+ [cytoplasm] + Hg2+ [periplasm]
   Genes: ECD_03800

69. magnesium (Mg+2) transport in/out via proton antiport (periplasm)
   2 H+ [cytoplasm] + magnesium [periplasm] ⇌ 2 H+ [periplasm] + magnesium [cytoplasm]

70. magnesium (+2) transport in via diffusion
   magnesium [periplasm] → magnesium [cytoplasm]
   Genes: ECD_03692

71. Magnesium (Mg+2) ABC transporter (ubtake, periplasm), EC 3.6.3.2
   ATP [cytoplasm] + H2O [cytoplasm] + magnesium [periplasm] → ADP [cytoplasm] + H+ [cytoplasm] + magnesium [cytoplasm] + Phosphate [cytoplasm]
   Genes: ECD_04110

72. molybdate transport via ABC system (periplasm), EC 3.6.3.29
   ATP [cytoplasm] + H2O [cytoplasm] + Molybdate [periplasm] → ADP [cytoplasm] + H+ [cytoplasm] + Molybdate [cytoplasm] + Phosphate [cytoplasm]
   Genes: (ECD_02322 and ECD_02324 and ECD_02323 and ECD_03802) or (ECD_02322 and ECD_02325 and ECD_02324 and ECD_02323)

73. nitrious oxide transport (diffusion)
   Nitrous oxide [periplasm] ⇌ Nitrous oxide [cytoplasm]
   Genes: none (spontaneous)

74. sodium proton antiporter (H:NA is 1.5) (periplasm)
   3 H+ [periplasm] + 2 Sodium [cytoplasm] → 3 H+ [cytoplasm] + 2 Sodium [periplasm]
   Genes: ECD_01161

75. sodium proton antiporter (H:NA is 2) (periplasm)
   2 H+ [periplasm] + Sodium [cytoplasm] → 2 H+ [cytoplasm] + Sodium [periplasm]
   Genes: ECD_00018

76. sodium transport out via proton antiport (cytoplasm to periplasm)
   H+ [periplasm] + Sodium [cytoplasm] → H+ [cytoplasm] + Sodium [periplasm]
   Genes: ECD_00809 or ECD_01194

77. ammonia reversible transport (periplasm)
   Ammonium [periplasm] ⇌ Ammonium [cytoplasm]
   Genes: ECD_00403 (can also be spontaneous)

78. NO transport (diffusion)
   Nitric oxide [periplasm] ⇌ Nitric oxide [cytoplasm]
   Genes: none (spontaneous)

79. o2 transport via diffusion (periplasm)
   O2 [periplasm] ⇌ O2 [cytoplasm]
   Genes: none (spontaneous)

80. phosphate reversible transport via symport (periplasm)
   H+ [periplasm] + Phosphate [periplasm] ⇌ H+ [cytoplasm] + Phosphate [cytoplasm]
   Genes: ECD_02863 or ECD_03342

81. phosphate transport via ABC system (uptake, periplasm), EC 3.6.3.27
   ATP [cytoplasm] + H2O [cytoplasm] + Phosphate [periplasm] → ADP [cytoplasm] + H+ [cytoplasm] + 2 Phosphate [cytoplasm]
   Genes: ECD_03610 and ECD_03609 and ECD_03611 and ECD_03612

82. Salmochelin s2 Fe III transport via ABC system periplasm
   ATP [cytoplasm] + H2O [cytoplasm] + Salmochelin-S2-Fe-III [periplasm] → ADP [cytoplasm] + H+ [cytoplasm] + Phosphate [cytoplasm] + Salmochelin-S2-Fe-III [cytoplasm]
   Genes: ECBD_3063 and ECBD_3067 and ECBD_3065 and ECBD_3066

83. Salmochelin s2 Fe III sequestration
   Fe3+ + Salmochelin-S2 → Salmochelin-S2-Fe-III  (extracellular)
   Genes: none (spontaneous)

84. Salmochelin S4 Fe III transport via ABC system periplasm
   ATP [cytoplasm] + H2O [cytoplasm] + Salmochelin-S4-Fe-III [periplasm] → ADP [cytoplasm] + H+ [cytoplasm] + Phosphate [cytoplasm] + Salmochelin-S4-Fe-III [cytoplasm]
   Genes: ECBD_3063 and ECBD_3067 and ECBD_3065 and ECBD_3066

85. Salmochelin S4 Fe III binding spontaneous
   Fe3+ + Salmochelin-S4 → Salmochelin-S4-Fe-III  (extracellular)
   Genes: none (spontaneous)

86. selenate transport via proton symport (periplasm)
   2 H+ [periplasm] + Selenate [periplasm] → 2 H+ [cytoplasm] + Selenate [cytoplasm]
   Genes: ECD_02322 and ECD_02325 and ECD_02324 and ECD_02323

87. selenate reductase
   Menaquinol 8 + Selenate → H2O + Menaquinone 8 + selenite  (cytoplasm)
   Genes: ECD_01556 and ECD_01557 and ECD_01558 and ECD_01559

88. selenate glutathione reductase
   4 Reduced glutathione + 2 H+ + selenite → Selenodiglutathione + Oxidized glutathione + 3 H2O  (cytoplasm)

89. selenate glutathione reductase II
   Selenodiglutathione + H+ + Nicotinamide adenine dinucleotide phosphate - reduced → Glutathiolselenolate + Reduced glutathione + Nicotinamide adenine dinucleotide phosphate  (cytoplasm)

90. selenate glutathione reductase III
   Glutathiolselenolate + Nicotinamide adenine dinucleotide phosphate - reduced → Reduced glutathione + Nicotinamide adenine dinucleotide phosphate + Selenide  (cytoplasm)

91. arsenate reductase, EC 1.20.4.1
   arsenate + 2 Reduced glutathione → arsenite + Oxidized glutathione + H2O  (cytoplasm)
   Genes: ECD_03352 and ECD_01060

92. selenite transport via proton symport (periplasm)
   H+ [periplasm] + selenite [periplasm] → H+ [cytoplasm] + selenite [cytoplasm]
   Genes: ECD_02322 and ECD_02325 and ECD_02324 and ECD_02323

93. SO2 transport via diffusion (periplasm)
   sulfur dioxide [periplasm] ⇌ sulfur dioxide [cytoplasm]
   Genes: none (spontaneous)

94. sulfate transport in via proton symport (periplasm to cytoplasm)
   H+ [periplasm] + Sulfate [periplasm] → H+ [cytoplasm] + Sulfate [cytoplasm]
   Genes: ECD_01181

95. sulfate transport via ABC system (periplasm), EC 3.6.3.25
   ATP [cytoplasm] + H2O [cytoplasm] + Sulfate [periplasm] → ADP [cytoplasm] + H+ [cytoplasm] + Phosphate [cytoplasm] + Sulfate [cytoplasm]
   Genes: (ECD_02322 and ECD_02325 and ECD_02324 and ECD_02323) or (ECD_02322 and ECD_02324 and ECD_02323 and ECD_03802)

96. thiosulfate transport via ABC system (periplasm), EC 3.6.3.25
   ATP [cytoplasm] + H2O [cytoplasm] + Thiosulfate [periplasm] → ADP [cytoplasm] + H+ [cytoplasm] + Phosphate [cytoplasm] + Thiosulfate [cytoplasm]
   Genes: (ECD_02322 and ECD_02325 and ECD_02324 and ECD_02323) or (ECD_02322 and ECD_02324 and ECD_02323 and ECD_03802)

97. Cadmium (Cd+2) ABC transporter (periplasm), EC 3.6.3.3, 3.6.3.46
   ATP [cytoplasm] + Cadmium [cytoplasm] + H2O [cytoplasm] → ADP [cytoplasm] + Cadmium [periplasm] + H+ [cytoplasm] + Phosphate [cytoplasm]
   Genes: ECD_03318

98. cadmium (+2) transport in via permease (no H+)
   Cadmium [periplasm] → Cadmium [cytoplasm]
   Genes: ECD_02912

99. cadmium (Cd+2) transport out via proton antiport (periplasm)
   Cadmium [cytoplasm] + H+ [periplasm] → Cadmium [periplasm] + H+ [cytoplasm]
   Genes: ECD_03800 or ECD_00705

100. Cobalt (Co+2) ABC transporter (periplasm)
   ATP [cytoplasm] + Co2+ [cytoplasm] + H2O [cytoplasm] → ADP [cytoplasm] + Co2+ [periplasm] + H+ [cytoplasm] + Phosphate [cytoplasm]
   Genes: ECD_03318

101. cobalt transport in via permease (no H+)
   Co2+ [periplasm] → Co2+ [cytoplasm]
   Genes: ECD_02912 or ECD_03692

102. cobalt (Co+2) transport out via proton antiport (periplasm)
   Co2+ [cytoplasm] + H+ [periplasm] → Co2+ [periplasm] + H+ [cytoplasm]
   Genes: ECD_00705 or ECD_03800

103. Potassium ABC transporter (periplasm), EC 3.6.3.10, 3.6.3.12
   ATP [cytoplasm] + H2O [cytoplasm] + potassium [periplasm] → ADP [cytoplasm] + H+ [cytoplasm] + potassium [cytoplasm] + Phosphate [cytoplasm]
   Genes: ECD_00655 and ECD_00654 and ECD_00653

104. potassium transport out via proton antiport (periplasm)
   H+ [periplasm] + potassium [cytoplasm] → H+ [cytoplasm] + potassium [periplasm]
   Genes: ECD_01194 or ECD_00809 or ECD_03201 or ECD_00051

105. potassium transport in via proton symport (periplasm)
   H+ [periplasm] + potassium [periplasm] → H+ [cytoplasm] + potassium [cytoplasm]
   Genes: (ECD_01268 and ECD_03140 and ECD_03740) or ECD_01224 or (ECD_01268 and ECD_03140 and ECD_01339) or ECD_03631

106. manganese (Mn+2) transport out via proton antiport (periplasm)
   H+ [periplasm] + Mn2+ [cytoplasm] → H+ [cytoplasm] + Mn2+ [periplasm]
   Genes: ECD_03800 or ECD_00705

107. manganese transport in via permease (no H+)
   Mn2+ [periplasm] → Mn2+ [cytoplasm]
   Genes: ECD_02912

108. Nickle (Ni+2) ABC transporter (periplasm), EC 3.6.3.24
   ATP [cytoplasm] + H2O [cytoplasm] + nickel [cytoplasm] → ADP [cytoplasm] + H+ [cytoplasm] + nickel [periplasm] + Phosphate [cytoplasm]
   Genes: ECD_03318

109. nickel (+2) transport in via permease (no H+)
   nickel [periplasm] → nickel [cytoplasm]
   Genes: ECD_03692

110. nickle (Ni+2) transport out via proton antiport (periplasm)
   H+ [periplasm] + nickel [cytoplasm] → H+ [cytoplasm] + nickel [periplasm]
   Genes: ECD_03800 or ECD_00705

111. nickel transport via ABC system (uptake, periplasm), EC 3.6.3.24
   ATP [cytoplasm] + H2O [cytoplasm] + nickel [periplasm] → ADP [cytoplasm] + H+ [cytoplasm] + nickel [cytoplasm] + Phosphate [cytoplasm]
   Genes: (ECD_03325 and ECD_03326 and ECD_03327 and ECD_03328 and ECD_03329) or ECD_04110

112. nitrite transport in via proton symport, reversible (periplasm)
   H+ [periplasm] + Nitrite [periplasm] ⇌ H+ [cytoplasm] + Nitrite [cytoplasm]
   Genes: ECD_03218 or ECD_01201

113. nitrate transport in via nitrite antiport (periplasm)
   Nitrite [cytoplasm] + Nitrate [periplasm] → Nitrite [periplasm] + Nitrate [cytoplasm]
   Genes: ECD_01201 or ECD_01427

114. Zinc (Zn+2) ABC transporter, efflux (periplasm), EC 3.6.3.5
   ATP [cytoplasm] + H2O [cytoplasm] + Zinc [cytoplasm] → ADP [cytoplasm] + H+ [cytoplasm] + Phosphate [cytoplasm] + Zinc [periplasm]
   Genes: ECD_03318

115. zinc transport in via permease (no H+)
   Zinc [periplasm] → Zinc [cytoplasm]
   Genes: ECD_02912

116. zinc (Zn+2) transport out via proton antiport (periplasm)
   H+ [periplasm] + Zinc [cytoplasm] → H+ [cytoplasm] + Zinc [periplasm]
   Genes: ECD_03800 or ECD_00705

117. zinc (Zn+2) transport via ABC system (periplasm), EC 3.6.3.5
   ATP [cytoplasm] + H2O [cytoplasm] + Zinc [periplasm] → ADP [cytoplasm] + H+ [cytoplasm] + Phosphate [cytoplasm] + Zinc [cytoplasm]
   Genes: ECD_01828 and ECD_01830 and ECD_01829

Genes: ECD_00533, ECD_00534, ECD_00535, ECD_00536, ECD_03352, ECD_01060, ECD_01194, ECD_03061, ECD_03318, ECD_03800, ECD_00705, ECD_02912, ECD_00154, ECD_01561, ECD_03692, ECD_00122, ECD_00435, ECD_01285, ECD_00551, ECBD_3071, ECBD_0704, ECD_00939, ECD_03261, ECD_02301, ECD_04156, ECD_04155, ECD_04154, ECD_04153, ECD_00559, ECD_00555, ECD_00557, ECD_00556, ECD_00152, ECD_00150, ECD_00151, ECD_02907, ECD_04244, ECD_00655, ECD_00654, ECD_00653, ECD_01268, ECD_03140, ECD_03740, ECD_01224, ECD_01339, ECD_03631, ECD_00809, ECD_03201, ECD_00051, ECD_04110, ECD_02322, ECD_02324, ECD_02323, ECD_03802, ECD_02325, ECD_01161, ECD_00018, ECD_00403, ECD_03325, ECD_03326, ECD_03327, ECD_03328, ECD_03329, ECD_03218, ECD_01201, ECD_01427, ECD_02863, ECD_03342, ECD_03610, ECD_03609, ECD_03611, ECD_03612, ECBD_3063, ECBD_3067, ECBD_3065, ECBD_3066, ECD_01556, ECD_01557, ECD_01558, ECD_01559, ECD_01181, ECD_01828, ECD_01830, ECD_01829